One subsystem of modelKMX_Hemoglobin (edkerk/pcSecYeastSpecies), a genome-scale metabolic model of an organism or community that the file does not name: 21465 reactions and 269 genes (part 78 of 97).
The model file names no subsystems; reactions are grouped by the subsystem or pathway that their identifiers have in BiGG, VMH, KEGG or MetaCyc, so a group may be only a fragment of its pathway.

16357. diffusion: L-histidine [e]<=>[c]
   L-histidine [cytoplasm] => L-histidine [extracellular]
   Genes: KLMA_10008

16358. antiport: H+ vs L-histidine [e]<=>[c]
   H+ [cytoplasm] + L-histidine [extracellular] => H+ [extracellular] + L-histidine [cytoplasm]
   Genes: KLMA_20795

16359. diffusion: L-histidine [e]<=>[c]
   L-histidine [cytoplasm] => L-histidine [extracellular]
   Genes: KLMA_10010

16360. antiport: H+ vs L-histidine [e]<=>[c]
   H+ [cytoplasm] + L-histidine [extracellular] => H+ [extracellular] + L-histidine [cytoplasm]
   Genes: KLMA_70354

16361. diffusion: L-histidine [e]<=>[c]
   L-histidine [cytoplasm] => L-histidine [extracellular]
   Genes: KLMA_40087

16362. antiport: H+ vs L-histidine [e]<=>[c]
   H+ [cytoplasm] + L-histidine [extracellular] => H+ [extracellular] + L-histidine [cytoplasm]
   Genes: KLMA_20485

16363. diffusion: L-histidine [e]<=>[c]
   L-histidine [cytoplasm] => L-histidine [extracellular]
   Genes: KLMA_40627

16364. antiport: H+ vs L-histidine [e]<=>[c]
   H+ [cytoplasm] + L-histidine [extracellular] => H+ [extracellular] + L-histidine [cytoplasm]
   Genes: KLMA_20592

16365. diffusion: L-histidine [e]<=>[c]
   L-histidine [cytoplasm] => L-histidine [extracellular]
   Genes: KLMA_30001

16366. antiport: H+ vs L-histidine [e]<=>[c]
   H+ [cytoplasm] + L-histidine [extracellular] => H+ [extracellular] + L-histidine [cytoplasm]
   Genes: KLMA_50233

16367. diffusion: L-histidine [e]<=>[c]
   L-histidine [cytoplasm] => L-histidine [extracellular]
   Genes: KLMA_50001

16368. antiport: H+ vs L-histidine [e]<=>[c]
   H+ [cytoplasm] + L-histidine [extracellular] => H+ [extracellular] + L-histidine [cytoplasm]
   Genes: KLMA_30276

16369. diffusion: L-histidine [e]<=>[c]
   L-histidine [cytoplasm] => L-histidine [extracellular]
   Genes: KLMA_60558

16370. antiport: H+ vs L-histidine [e]<=>[c]
   H+ [cytoplasm] + L-histidine [extracellular] => H+ [extracellular] + L-histidine [cytoplasm]
   Genes: KLMA_50433

16371. diffusion: L-histidine [e]<=>[c]
   L-histidine [cytoplasm] => L-histidine [extracellular]
   Genes: KLMA_70001

16372. antiport: H+ vs L-histidine [e]<=>[c]
   H+ [cytoplasm] + L-histidine [extracellular] => H+ [extracellular] + L-histidine [cytoplasm]
   Genes: KLMA_40096

16373. antiport: H+ vs L-histidine [e]<=>[c]
   H+ [cytoplasm] + L-histidine [extracellular] => H+ [extracellular] + L-histidine [cytoplasm]
   Genes: KLMA_20544

16374. antiport: H+ vs L-histidine [e]<=>[c]
   H+ [cytoplasm] + L-histidine [extracellular] => H+ [extracellular] + L-histidine [cytoplasm]
   Genes: KLMA_20151

16375. antiport: H+ vs L-histidine [e]<=>[c]
   H+ [cytoplasm] + L-histidine [extracellular] => H+ [extracellular] + L-histidine [cytoplasm]
   Genes: KLMA_40084

16376. antiport: H+ vs L-histidine [e]<=>[c]
   H+ [cytoplasm] + L-histidine [extracellular] => H+ [extracellular] + L-histidine [cytoplasm]
   Genes: KLMA_50139

16377. antiport: H+ vs L-histidine [e]<=>[c]
   H+ [cytoplasm] + L-histidine [extracellular] => H+ [extracellular] + L-histidine [cytoplasm]
   Genes: KLMA_80174

16378. antiport: H+ vs L-histidine [e]<=>[c]
   H+ [cytoplasm] + L-histidine [extracellular] => H+ [extracellular] + L-histidine [cytoplasm]
   Genes: KLMA_80068

16379. antiport: H+ vs L-histidine [e]<=>[c]
   H+ [cytoplasm] + L-histidine [extracellular] => H+ [extracellular] + L-histidine [cytoplasm]
   Genes: KLMA_10519

16380. antiport: H+ vs L-histidine [e]<=>[c]
   H+ [cytoplasm] + L-histidine [extracellular] => H+ [extracellular] + L-histidine [cytoplasm]
   Genes: KLMA_10008

16381. antiport: H+ vs L-histidine [e]<=>[c]
   H+ [cytoplasm] + L-histidine [extracellular] => H+ [extracellular] + L-histidine [cytoplasm]
   Genes: KLMA_10010

16382. antiport: H+ vs L-histidine [e]<=>[c]
   H+ [cytoplasm] + L-histidine [extracellular] => H+ [extracellular] + L-histidine [cytoplasm]
   Genes: KLMA_40087

16383. antiport: H+ vs L-histidine [e]<=>[c]
   H+ [cytoplasm] + L-histidine [extracellular] => H+ [extracellular] + L-histidine [cytoplasm]
   Genes: KLMA_10789

16384. antiport: H+ vs L-histidine [e]<=>[c]
   H+ [cytoplasm] + L-histidine [extracellular] => H+ [extracellular] + L-histidine [cytoplasm]
   Genes: KLMA_40627

16385. antiport: H+ vs L-histidine [e]<=>[c]
   H+ [cytoplasm] + L-histidine [extracellular] => H+ [extracellular] + L-histidine [cytoplasm]
   Genes: KLMA_80071

16386. diffusion: L-histidine [e]<=>[c]
   L-histidine [extracellular] => L-histidine [cytoplasm]
   Genes: KLMA_30276

16387. diffusion: L-histidine [e]<=>[c]
   L-histidine [extracellular] => L-histidine [cytoplasm]
   Genes: KLMA_20151

16388. diffusion: L-histidine [e]<=>[c]
   L-histidine [extracellular] => L-histidine [cytoplasm]
   Genes: KLMA_40084

16389. diffusion: L-histidine [e]<=>[c]
   L-histidine [extracellular] => L-histidine [cytoplasm]
   Genes: KLMA_50139

16390. diffusion: L-histidine [e]<=>[c]
   L-histidine [extracellular] => L-histidine [cytoplasm]
   Genes: KLMA_10519

16391. diffusion: L-histidine [e]<=>[c]
   L-histidine [extracellular] => L-histidine [cytoplasm]
   Genes: KLMA_10008

16392. diffusion: L-histidine [e]<=>[c]
   L-histidine [extracellular] => L-histidine [cytoplasm]
   Genes: KLMA_10010

16393. diffusion: L-histidine [e]<=>[c]
   L-histidine [extracellular] => L-histidine [cytoplasm]
   Genes: KLMA_40087

16394. diffusion: L-histidine [e]<=>[c]
   L-histidine [extracellular] => L-histidine [cytoplasm]
   Genes: KLMA_40627

16395. diffusion: L-histidine [e]<=>[c]
   L-histidine [extracellular] => L-histidine [cytoplasm]
   Genes: KLMA_30001

16396. diffusion: L-histidine [e]<=>[c]
   L-histidine [extracellular] => L-histidine [cytoplasm]
   Genes: KLMA_50001

16397. diffusion: L-histidine [e]<=>[c]
   L-histidine [extracellular] => L-histidine [cytoplasm]
   Genes: KLMA_60558

16398. diffusion: L-histidine [e]<=>[c]
   L-histidine [extracellular] => L-histidine [cytoplasm]
   Genes: KLMA_70001

16399. active diffusion: L-methionine [c]=>[e]
   ATP [cytoplasm] + H2O [cytoplasm] + L-methionine [cytoplasm] => H+ [cytoplasm] + ADP [cytoplasm] + phosphate [cytoplasm] + L-methionine [extracellular]
   Genes: KLMA_20471

16400. active diffusion: L-methionine [e]=>[c]
   ATP [cytoplasm] + H2O [cytoplasm] + L-methionine [extracellular] => H+ [cytoplasm] + ADP [cytoplasm] + phosphate [cytoplasm] + L-methionine [cytoplasm]
   Genes: KLMA_10655

16401. active diffusion: L-methionine [c]=>[e]
   ATP [cytoplasm] + H2O [cytoplasm] + L-methionine [cytoplasm] => H+ [cytoplasm] + ADP [cytoplasm] + phosphate [cytoplasm] + L-methionine [extracellular]
   Genes: KLMA_50290

16402. active diffusion: L-methionine [e]=>[c]
   ATP [cytoplasm] + H2O [cytoplasm] + L-methionine [extracellular] => H+ [cytoplasm] + ADP [cytoplasm] + phosphate [cytoplasm] + L-methionine [cytoplasm]
   Genes: KLMA_40244

16403. active diffusion: L-methionine [c]=>[e]
   ATP [cytoplasm] + H2O [cytoplasm] + L-methionine [cytoplasm] => H+ [cytoplasm] + ADP [cytoplasm] + phosphate [cytoplasm] + L-methionine [extracellular]
   Genes: KLMA_10655

16404. active diffusion: L-methionine [e]=>[c]
   ATP [cytoplasm] + H2O [cytoplasm] + L-methionine [extracellular] => H+ [cytoplasm] + ADP [cytoplasm] + phosphate [cytoplasm] + L-methionine [cytoplasm]
   Genes: KLMA_40245

16405. active diffusion: L-methionine [c]=>[e]
   ATP [cytoplasm] + H2O [cytoplasm] + L-methionine [cytoplasm] => H+ [cytoplasm] + ADP [cytoplasm] + phosphate [cytoplasm] + L-methionine [extracellular]
   Genes: KLMA_20644

16406. active diffusion: L-methionine [e]=>[c]
   ATP [cytoplasm] + H2O [cytoplasm] + L-methionine [extracellular] => H+ [cytoplasm] + ADP [cytoplasm] + phosphate [cytoplasm] + L-methionine [cytoplasm]
   Genes: KLMA_10653

16407. active diffusion: L-methionine [c]=>[e]
   ATP [cytoplasm] + H2O [cytoplasm] + L-methionine [cytoplasm] => H+ [cytoplasm] + ADP [cytoplasm] + phosphate [cytoplasm] + L-methionine [extracellular]
   Genes: KLMA_50118

16408. symport: H+, L-methionine [e]=>[c]
   H+ [extracellular] + L-methionine [extracellular] => H+ [cytoplasm] + L-methionine [cytoplasm]
   Genes: KLMA_50040

16409. active diffusion: L-methionine [c]=>[e]
   ATP [cytoplasm] + H2O [cytoplasm] + L-methionine [cytoplasm] => H+ [cytoplasm] + ADP [cytoplasm] + phosphate [cytoplasm] + L-methionine [extracellular]
   Genes: KLMA_70191

16410. symport: H+, L-methionine [e]=>[c]
   H+ [extracellular] + L-methionine [extracellular] => H+ [cytoplasm] + L-methionine [cytoplasm]
   Genes: KLMA_20833

16411. active diffusion: L-methionine [c]=>[e]
   ATP [cytoplasm] + H2O [cytoplasm] + L-methionine [cytoplasm] => H+ [cytoplasm] + ADP [cytoplasm] + phosphate [cytoplasm] + L-methionine [extracellular]
   Genes: KLMA_40244

16412. symport: H+, L-methionine [e]=>[c]
   H+ [extracellular] + L-methionine [extracellular] => H+ [cytoplasm] + L-methionine [cytoplasm]
   Genes: KLMA_50637

16413. active diffusion: L-methionine [c]=>[e]
   ATP [cytoplasm] + H2O [cytoplasm] + L-methionine [cytoplasm] => H+ [cytoplasm] + ADP [cytoplasm] + phosphate [cytoplasm] + L-methionine [extracellular]
   Genes: KLMA_40245

16414. symport: H+, L-methionine [e]=>[c]
   H+ [extracellular] + L-methionine [extracellular] => H+ [cytoplasm] + L-methionine [cytoplasm]
   Genes: KLMA_10106

16415. active diffusion: L-methionine [c]=>[e]
   ATP [cytoplasm] + H2O [cytoplasm] + L-methionine [cytoplasm] => H+ [cytoplasm] + ADP [cytoplasm] + phosphate [cytoplasm] + L-methionine [extracellular]
   Genes: KLMA_10653

16416. symport: H+, L-methionine [e]=>[c]
   H+ [extracellular] + L-methionine [extracellular] => H+ [cytoplasm] + L-methionine [cytoplasm]
   Genes: KLMA_60074

16417. active diffusion: L-methionine [c]=>[e]
   ATP [cytoplasm] + H2O [cytoplasm] + L-methionine [cytoplasm] => H+ [cytoplasm] + ADP [cytoplasm] + phosphate [cytoplasm] + L-methionine [extracellular]
   Genes: KLMA_10710

16418. symport: H+, L-methionine [e]=>[c]
   H+ [extracellular] + L-methionine [extracellular] => H+ [cytoplasm] + L-methionine [cytoplasm]
   Genes: KLMA_10394

16419. antiport: H+ vs L-methionine [e]<=>[c]
   L-methionine [cytoplasm] + H+ [extracellular] => H+ [cytoplasm] + L-methionine [extracellular]
   Genes: KLMA_30001

16420. symport: H+, L-methionine [e]=>[c]
   H+ [extracellular] + L-methionine [extracellular] => H+ [cytoplasm] + L-methionine [cytoplasm]
   Genes: KLMA_10071

16421. antiport: H+ vs L-methionine [e]<=>[c]
   L-methionine [cytoplasm] + H+ [extracellular] => H+ [cytoplasm] + L-methionine [extracellular]
   Genes: KLMA_50001

16422. symport: H+, L-methionine [e]=>[c]
   H+ [extracellular] + L-methionine [extracellular] => H+ [cytoplasm] + L-methionine [cytoplasm]
   Genes: KLMA_80054

16423. antiport: H+ vs L-methionine [e]<=>[c]
   L-methionine [cytoplasm] + H+ [extracellular] => H+ [cytoplasm] + L-methionine [extracellular]
   Genes: KLMA_60558

16424. symport: H+, L-methionine [e]=>[c]
   H+ [extracellular] + L-methionine [extracellular] => H+ [cytoplasm] + L-methionine [cytoplasm]
   Genes: KLMA_30509

16425. antiport: H+ vs L-methionine [e]<=>[c]
   L-methionine [cytoplasm] + H+ [extracellular] => H+ [cytoplasm] + L-methionine [extracellular]
   Genes: KLMA_70001

16426. symport: H+, L-methionine [e]=>[c]
   H+ [extracellular] + L-methionine [extracellular] => H+ [cytoplasm] + L-methionine [cytoplasm]
   Genes: KLMA_10107

16427. antiport: H+ vs L-methionine [e]<=>[c]
   L-methionine [cytoplasm] + H+ [extracellular] => H+ [cytoplasm] + L-methionine [extracellular]
   Genes: KLMA_20366

16428. symport: H+, L-methionine [e]=>[c]
   H+ [extracellular] + L-methionine [extracellular] => H+ [cytoplasm] + L-methionine [cytoplasm]
   Genes: KLMA_30073

16429. antiport: H+ vs L-methionine [e]<=>[c]
   L-methionine [cytoplasm] + H+ [extracellular] => H+ [cytoplasm] + L-methionine [extracellular]
   Genes: KLMA_30073

16430. symport: H+, L-methionine [e]=>[c]
   H+ [extracellular] + L-methionine [extracellular] => H+ [cytoplasm] + L-methionine [cytoplasm]
   Genes: KLMA_70214

16431. antiport: H+ vs L-methionine [e]<=>[c]
   L-methionine [cytoplasm] + H+ [extracellular] => H+ [cytoplasm] + L-methionine [extracellular]
   Genes: KLMA_50233

16432. symport: H+, L-methionine [e]=>[c]
   H+ [extracellular] + L-methionine [extracellular] => H+ [cytoplasm] + L-methionine [cytoplasm]
   Genes: KLMA_80416

16433. antiport: H+ vs L-methionine [e]<=>[c]
   L-methionine [cytoplasm] + H+ [extracellular] => H+ [cytoplasm] + L-methionine [extracellular]
   Genes: KLMA_50232

16434. symport: H+, L-methionine [e]=>[c]
   H+ [extracellular] + L-methionine [extracellular] => H+ [cytoplasm] + L-methionine [cytoplasm]
   Genes: KLMA_30017

16435. antiport: H+ vs L-methionine [e]<=>[c]
   L-methionine [cytoplasm] + H+ [extracellular] => H+ [cytoplasm] + L-methionine [extracellular]
   Genes: KLMA_10532

16436. symport: H+, L-methionine [e]=>[c]
   H+ [extracellular] + L-methionine [extracellular] => H+ [cytoplasm] + L-methionine [cytoplasm]
   Genes: KLMA_60221

16437. antiport: H+ vs L-methionine [e]<=>[c]
   L-methionine [cytoplasm] + H+ [extracellular] => H+ [cytoplasm] + L-methionine [extracellular]
   Genes: KLMA_40096

16438. symport: H+, L-methionine [e]=>[c]
   H+ [extracellular] + L-methionine [extracellular] => H+ [cytoplasm] + L-methionine [cytoplasm]
   Genes: KLMA_50232

16439. antiport: H+ vs L-methionine [e]<=>[c]
   L-methionine [cytoplasm] + H+ [extracellular] => H+ [cytoplasm] + L-methionine [extracellular]
   Genes: KLMA_80174

16440. symport: H+, L-methionine [e]=>[c]
   H+ [extracellular] + L-methionine [extracellular] => H+ [cytoplasm] + L-methionine [cytoplasm]
   Genes: KLMA_30352

16441. antiport: H+ vs L-methionine [e]<=>[c]
   L-methionine [cytoplasm] + H+ [extracellular] => H+ [cytoplasm] + L-methionine [extracellular]
   Genes: KLMA_20544

16442. symport: H+, L-methionine [e]=>[c]
   H+ [extracellular] + L-methionine [extracellular] => H+ [cytoplasm] + L-methionine [cytoplasm]
   Genes: KLMA_50507

16443. antiport: H+ vs L-methionine [e]<=>[c]
   L-methionine [cytoplasm] + H+ [extracellular] => H+ [cytoplasm] + L-methionine [extracellular]
   Genes: KLMA_20151

16444. symport: H+, L-methionine [e]=>[c]
   H+ [extracellular] + L-methionine [extracellular] => H+ [cytoplasm] + L-methionine [cytoplasm]
   Genes: KLMA_10532

16445. antiport: H+ vs L-methionine [e]<=>[c]
   L-methionine [cytoplasm] + H+ [extracellular] => H+ [cytoplasm] + L-methionine [extracellular]
   Genes: KLMA_40084

16446. symport: H+, L-methionine [e]=>[c]
   H+ [extracellular] + L-methionine [extracellular] => H+ [cytoplasm] + L-methionine [cytoplasm]
   Genes: KLMA_10386

16447. antiport: H+ vs L-methionine [e]<=>[c]
   L-methionine [cytoplasm] + H+ [extracellular] => H+ [cytoplasm] + L-methionine [extracellular]
   Genes: KLMA_50139

16448. symport: H+, L-methionine [e]=>[c]
   H+ [extracellular] + L-methionine [extracellular] => H+ [cytoplasm] + L-methionine [cytoplasm]
   Genes: KLMA_70384

16449. antiport: H+ vs L-methionine [e]<=>[c]
   L-methionine [cytoplasm] + H+ [extracellular] => H+ [cytoplasm] + L-methionine [extracellular]
   Genes: KLMA_40123

16450. symport: H+, L-methionine [e]=>[c]
   H+ [extracellular] + L-methionine [extracellular] => H+ [cytoplasm] + L-methionine [cytoplasm]
   Genes: KLMA_80006

16451. antiport: H+ vs L-methionine [e]<=>[c]
   L-methionine [cytoplasm] + H+ [extracellular] => H+ [cytoplasm] + L-methionine [extracellular]
   Genes: KLMA_60074

16452. symport: H+, L-methionine [e]=>[c]
   H+ [extracellular] + L-methionine [extracellular] => H+ [cytoplasm] + L-methionine [cytoplasm]
   Genes: KLMA_10102

16453. antiport: H+ vs L-methionine [e]<=>[c]
   L-methionine [cytoplasm] + H+ [extracellular] => H+ [cytoplasm] + L-methionine [extracellular]
   Genes: KLMA_10789

16454. symport: H+, L-methionine [e]=>[c]
   H+ [extracellular] + L-methionine [extracellular] => H+ [cytoplasm] + L-methionine [cytoplasm]
   Genes: KLMA_80007

16455. antiport: H+ vs L-methionine [e]<=>[c]
   L-methionine [cytoplasm] + H+ [extracellular] => H+ [cytoplasm] + L-methionine [extracellular]
   Genes: KLMA_10394

16456. symport: H+, L-methionine [e]=>[c]
   H+ [extracellular] + L-methionine [extracellular] => H+ [cytoplasm] + L-methionine [cytoplasm]
   Genes: KLMA_60557

16457. antiport: H+ vs L-methionine [e]<=>[c]
   L-methionine [cytoplasm] + H+ [extracellular] => H+ [cytoplasm] + L-methionine [extracellular]
   Genes: KLMA_10071

16458. symport: H+, L-methionine [e]=>[c]
   H+ [extracellular] + L-methionine [extracellular] => H+ [cytoplasm] + L-methionine [cytoplasm]
   Genes: KLMA_70424

16459. antiport: H+ vs L-methionine [e]<=>[c]
   L-methionine [cytoplasm] + H+ [extracellular] => H+ [cytoplasm] + L-methionine [extracellular]
   Genes: KLMA_80054

16460. symport: H+, L-methionine [e]=>[c]
   H+ [extracellular] + L-methionine [extracellular] => H+ [cytoplasm] + L-methionine [cytoplasm]
   Genes: KLMA_80233

16461. antiport: H+ vs L-methionine [e]<=>[c]
   L-methionine [cytoplasm] + H+ [extracellular] => H+ [cytoplasm] + L-methionine [extracellular]
   Genes: KLMA_80071

16462. symport: H+, L-methionine [e]=>[c]
   H+ [extracellular] + L-methionine [extracellular] => H+ [cytoplasm] + L-methionine [cytoplasm]
   Genes: KLMA_70152

16463. antiport: H+ vs L-methionine [e]<=>[c]
   L-methionine [cytoplasm] + H+ [extracellular] => H+ [cytoplasm] + L-methionine [extracellular]
   Genes: KLMA_10009

16464. symport: H+, L-methionine [e]=>[c]
   H+ [extracellular] + L-methionine [extracellular] => H+ [cytoplasm] + L-methionine [cytoplasm]
   Genes: KLMA_80122

16465. L-methionine transporting into mitochondrion
   L-methionine [cytoplasm] => L-methionine [mitochondrion]

16466. symport: H+, L-methionine [e]=>[c]
   H+ [extracellular] + L-methionine [extracellular] => H+ [cytoplasm] + L-methionine [cytoplasm]
   Genes: KLMA_40123

16467. symport: H+, L-methionine [e]=>[c]
   H+ [extracellular] + L-methionine [extracellular] => H+ [cytoplasm] + L-methionine [cytoplasm]
   Genes: KLMA_10005

16468. antiport: H+ vs L-methionine [e]<=>[c]
   H+ [cytoplasm] + L-methionine [extracellular] => L-methionine [cytoplasm] + H+ [extracellular]
   Genes: KLMA_30001

16469. antiport: H+ vs L-methionine [e]<=>[c]
   H+ [cytoplasm] + L-methionine [extracellular] => L-methionine [cytoplasm] + H+ [extracellular]
   Genes: KLMA_50001

16470. antiport: H+ vs L-methionine [e]<=>[c]
   H+ [cytoplasm] + L-methionine [extracellular] => L-methionine [cytoplasm] + H+ [extracellular]
   Genes: KLMA_60558

16471. antiport: H+ vs L-methionine [e]<=>[c]
   H+ [cytoplasm] + L-methionine [extracellular] => L-methionine [cytoplasm] + H+ [extracellular]
   Genes: KLMA_70001

16472. antiport: H+ vs L-methionine [e]<=>[c]
   H+ [cytoplasm] + L-methionine [extracellular] => L-methionine [cytoplasm] + H+ [extracellular]
   Genes: KLMA_20366

16473. antiport: H+ vs L-methionine [e]<=>[c]
   H+ [cytoplasm] + L-methionine [extracellular] => L-methionine [cytoplasm] + H+ [extracellular]
   Genes: KLMA_30073

16474. antiport: H+ vs L-methionine [e]<=>[c]
   H+ [cytoplasm] + L-methionine [extracellular] => L-methionine [cytoplasm] + H+ [extracellular]
   Genes: KLMA_50233

16475. antiport: H+ vs L-methionine [e]<=>[c]
   H+ [cytoplasm] + L-methionine [extracellular] => L-methionine [cytoplasm] + H+ [extracellular]
   Genes: KLMA_50232

16476. antiport: H+ vs L-methionine [e]<=>[c]
   H+ [cytoplasm] + L-methionine [extracellular] => L-methionine [cytoplasm] + H+ [extracellular]
   Genes: KLMA_10532

16477. antiport: H+ vs L-methionine [e]<=>[c]
   H+ [cytoplasm] + L-methionine [extracellular] => L-methionine [cytoplasm] + H+ [extracellular]
   Genes: KLMA_40096

16478. antiport: H+ vs L-methionine [e]<=>[c]
   H+ [cytoplasm] + L-methionine [extracellular] => L-methionine [cytoplasm] + H+ [extracellular]
   Genes: KLMA_80174

16479. antiport: H+ vs L-methionine [e]<=>[c]
   H+ [cytoplasm] + L-methionine [extracellular] => L-methionine [cytoplasm] + H+ [extracellular]
   Genes: KLMA_20544

16480. antiport: H+ vs L-methionine [e]<=>[c]
   H+ [cytoplasm] + L-methionine [extracellular] => L-methionine [cytoplasm] + H+ [extracellular]
   Genes: KLMA_20151

16481. antiport: H+ vs L-methionine [e]<=>[c]
   H+ [cytoplasm] + L-methionine [extracellular] => L-methionine [cytoplasm] + H+ [extracellular]
   Genes: KLMA_40084

16482. antiport: H+ vs L-methionine [e]<=>[c]
   H+ [cytoplasm] + L-methionine [extracellular] => L-methionine [cytoplasm] + H+ [extracellular]
   Genes: KLMA_50139

16483. antiport: H+ vs L-methionine [e]<=>[c]
   H+ [cytoplasm] + L-methionine [extracellular] => L-methionine [cytoplasm] + H+ [extracellular]
   Genes: KLMA_40123

16484. antiport: H+ vs L-methionine [e]<=>[c]
   H+ [cytoplasm] + L-methionine [extracellular] => L-methionine [cytoplasm] + H+ [extracellular]
   Genes: KLMA_60074

16485. antiport: H+ vs L-methionine [e]<=>[c]
   H+ [cytoplasm] + L-methionine [extracellular] => L-methionine [cytoplasm] + H+ [extracellular]
   Genes: KLMA_10789

16486. antiport: H+ vs L-methionine [e]<=>[c]
   H+ [cytoplasm] + L-methionine [extracellular] => L-methionine [cytoplasm] + H+ [extracellular]
   Genes: KLMA_10394

16487. antiport: H+ vs L-methionine [e]<=>[c]
   H+ [cytoplasm] + L-methionine [extracellular] => L-methionine [cytoplasm] + H+ [extracellular]
   Genes: KLMA_10071

16488. antiport: H+ vs L-methionine [e]<=>[c]
   H+ [cytoplasm] + L-methionine [extracellular] => L-methionine [cytoplasm] + H+ [extracellular]
   Genes: KLMA_80054

16489. antiport: H+ vs L-methionine [e]<=>[c]
   H+ [cytoplasm] + L-methionine [extracellular] => L-methionine [cytoplasm] + H+ [extracellular]
   Genes: KLMA_80071

16490. antiport: H+ vs L-methionine [e]<=>[c]
   H+ [cytoplasm] + L-methionine [extracellular] => L-methionine [cytoplasm] + H+ [extracellular]
   Genes: KLMA_10009

16491. diffusion: L-methionine [e]=>[c]
   L-methionine [extracellular] => L-methionine [cytoplasm]
   Genes: KLMA_80416

16492. active diffusion: L-ornithine [c]=>[e]
   ATP [cytoplasm] + H2O [cytoplasm] + L-ornithine [cytoplasm] => H+ [cytoplasm] + ADP [cytoplasm] + phosphate [cytoplasm] + L-ornithine [extracellular]
   Genes: KLMA_20471

16493. active diffusion: L-ornithine [e]=>[c]
   ATP [cytoplasm] + H2O [cytoplasm] + L-ornithine [extracellular] => H+ [cytoplasm] + ADP [cytoplasm] + phosphate [cytoplasm] + L-ornithine [cytoplasm]
   Genes: KLMA_10655

16494. active diffusion: L-ornithine [c]=>[e]
   ATP [cytoplasm] + H2O [cytoplasm] + L-ornithine [cytoplasm] => H+ [cytoplasm] + ADP [cytoplasm] + phosphate [cytoplasm] + L-ornithine [extracellular]
   Genes: KLMA_10655

16495. active diffusion: L-ornithine [e]=>[c]
   ATP [cytoplasm] + H2O [cytoplasm] + L-ornithine [extracellular] => H+ [cytoplasm] + ADP [cytoplasm] + phosphate [cytoplasm] + L-ornithine [cytoplasm]
   Genes: KLMA_40244

16496. active diffusion: L-ornithine [c]=>[e]
   ATP [cytoplasm] + H2O [cytoplasm] + L-ornithine [cytoplasm] => H+ [cytoplasm] + ADP [cytoplasm] + phosphate [cytoplasm] + L-ornithine [extracellular]
   Genes: KLMA_40244

16497. active diffusion: L-ornithine [e]=>[c]
   ATP [cytoplasm] + H2O [cytoplasm] + L-ornithine [extracellular] => H+ [cytoplasm] + ADP [cytoplasm] + phosphate [cytoplasm] + L-ornithine [cytoplasm]
   Genes: KLMA_40245

16498. active diffusion: L-ornithine [c]=>[e]
   ATP [cytoplasm] + H2O [cytoplasm] + L-ornithine [cytoplasm] => H+ [cytoplasm] + ADP [cytoplasm] + phosphate [cytoplasm] + L-ornithine [extracellular]
   Genes: KLMA_40245

16499. active diffusion: L-ornithine [e]=>[c]
   ATP [cytoplasm] + H2O [cytoplasm] + L-ornithine [extracellular] => H+ [cytoplasm] + ADP [cytoplasm] + phosphate [cytoplasm] + L-ornithine [cytoplasm]
   Genes: KLMA_10653

16500. active diffusion: L-ornithine [c]=>[e]
   ATP [cytoplasm] + H2O [cytoplasm] + L-ornithine [cytoplasm] => H+ [cytoplasm] + ADP [cytoplasm] + phosphate [cytoplasm] + L-ornithine [extracellular]
   Genes: KLMA_10653

16501. symport: H+, L-ornithine [e]=>[c]
   H+ [extracellular] + L-ornithine [extracellular] => H+ [cytoplasm] + L-ornithine [cytoplasm]
   Genes: KLMA_50040

16502. antiport: H+ vs L-ornithine [c]<=>[m]
   H+ [mitochondrion] + L-ornithine [cytoplasm] => H+ [cytoplasm] + L-ornithine [mitochondrion]
   Genes: KLMA_80068

16503. antiport: H+ vs L-ornithine [c]<=>[m]
   H+ [cytoplasm] + L-ornithine [mitochondrion] => H+ [mitochondrion] + L-ornithine [cytoplasm]
   Genes: KLMA_80068

16504. antiport: H+ vs L-ornithine [c]<=>[m]
   H+ [mitochondrion] + L-ornithine [cytoplasm] => H+ [cytoplasm] + L-ornithine [mitochondrion]
   Genes: KLMA_70354

16505. antiport: H+ vs L-ornithine [c]<=>[m]
   H+ [cytoplasm] + L-ornithine [mitochondrion] => H+ [mitochondrion] + L-ornithine [cytoplasm]
   Genes: KLMA_70354

16506. antiport: H+ vs L-ornithine [c]<=>[m]
   H+ [mitochondrion] + L-ornithine [cytoplasm] => H+ [cytoplasm] + L-ornithine [mitochondrion]
   Genes: KLMA_60531

16507. antiport: H+ vs L-ornithine [c]<=>[m]
   H+ [cytoplasm] + L-ornithine [mitochondrion] => H+ [mitochondrion] + L-ornithine [cytoplasm]
   Genes: KLMA_60531

16508. antiport: H+ vs L-ornithine [c]<=>[m]
   H+ [mitochondrion] + L-ornithine [cytoplasm] => H+ [cytoplasm] + L-ornithine [mitochondrion]
   Genes: KLMA_60338

16509. antiport: H+ vs L-ornithine [c]<=>[m]
   H+ [cytoplasm] + L-ornithine [mitochondrion] => H+ [mitochondrion] + L-ornithine [cytoplasm]
   Genes: KLMA_60338

16510. antiport: H+ vs L-ornithine [c]<=>[m]
   H+ [mitochondrion] + L-ornithine [cytoplasm] => H+ [cytoplasm] + L-ornithine [mitochondrion]
   Genes: KLMA_60041

16511. antiport: H+ vs L-ornithine [c]<=>[m]
   H+ [cytoplasm] + L-ornithine [mitochondrion] => H+ [mitochondrion] + L-ornithine [cytoplasm]
   Genes: KLMA_60041

16512. antiport: H+ vs L-ornithine [c]<=>[m]
   H+ [mitochondrion] + L-ornithine [cytoplasm] => H+ [cytoplasm] + L-ornithine [mitochondrion]
   Genes: KLMA_30093

16513. antiport: H+ vs L-ornithine [c]<=>[m]
   H+ [cytoplasm] + L-ornithine [mitochondrion] => H+ [mitochondrion] + L-ornithine [cytoplasm]
   Genes: KLMA_30093

16514. antiport: H+ vs L-ornithine [c]<=>[m]
   H+ [mitochondrion] + L-ornithine [cytoplasm] => H+ [cytoplasm] + L-ornithine [mitochondrion]
   Genes: KLMA_20795

16515. antiport: H+ vs L-ornithine [c]<=>[m]
   H+ [cytoplasm] + L-ornithine [mitochondrion] => H+ [mitochondrion] + L-ornithine [cytoplasm]
   Genes: KLMA_20795

16516. antiport: H+ vs L-ornithine [c]<=>[m]
   H+ [mitochondrion] + L-ornithine [cytoplasm] => H+ [cytoplasm] + L-ornithine [mitochondrion]
   Genes: KLMA_20485

16517. antiport: H+ vs L-ornithine [c]<=>[m]
   H+ [cytoplasm] + L-ornithine [mitochondrion] => H+ [mitochondrion] + L-ornithine [cytoplasm]
   Genes: KLMA_20485

16518. antiport: H+ vs L-ornithine [c]<=>[m]
   H+ [mitochondrion] + L-ornithine [cytoplasm] => H+ [cytoplasm] + L-ornithine [mitochondrion]
   Genes: KLMA_20592

16519. antiport: H+ vs L-ornithine [c]<=>[m]
   H+ [cytoplasm] + L-ornithine [mitochondrion] => H+ [mitochondrion] + L-ornithine [cytoplasm]
   Genes: KLMA_20592

16520. antiport: H+ vs L-ornithine [c]<=>[m]
   H+ [mitochondrion] + L-ornithine [cytoplasm] => H+ [cytoplasm] + L-ornithine [mitochondrion]
   Genes: KLMA_50433

16521. antiport: H+ vs L-ornithine [c]<=>[m]
   H+ [cytoplasm] + L-ornithine [mitochondrion] => H+ [mitochondrion] + L-ornithine [cytoplasm]
   Genes: KLMA_50433

16522. antiport: H+ vs L-ornithine [e]<=>[c]
   H+ [extracellular] + L-ornithine [cytoplasm] => H+ [cytoplasm] + L-ornithine [extracellular]
   Genes: KLMA_70001

16523. symport: H+, L-ornithine [e]=>[c]
   H+ [extracellular] + L-ornithine [extracellular] => H+ [cytoplasm] + L-ornithine [cytoplasm]
   Genes: KLMA_30073

16524. antiport: H+ vs L-ornithine [e]<=>[c]
   H+ [extracellular] + L-ornithine [cytoplasm] => H+ [cytoplasm] + L-ornithine [extracellular]
   Genes: KLMA_60041

16525. symport: H+, L-ornithine [e]=>[c]
   H+ [extracellular] + L-ornithine [extracellular] => H+ [cytoplasm] + L-ornithine [cytoplasm]
   Genes: KLMA_30017

16526. antiport: H+ vs L-ornithine [e]<=>[c]
   H+ [extracellular] + L-ornithine [cytoplasm] => H+ [cytoplasm] + L-ornithine [extracellular]
   Genes: KLMA_30093

16527. symport: H+, L-ornithine [e]=>[c]
   H+ [extracellular] + L-ornithine [extracellular] => H+ [cytoplasm] + L-ornithine [cytoplasm]
   Genes: KLMA_60221

16528. antiport: H+ vs L-ornithine [e]<=>[c]
   H+ [extracellular] + L-ornithine [cytoplasm] => H+ [cytoplasm] + L-ornithine [extracellular]
   Genes: KLMA_20795

16529. symport: H+, L-ornithine [e]=>[c]
   H+ [extracellular] + L-ornithine [extracellular] => H+ [cytoplasm] + L-ornithine [cytoplasm]
   Genes: KLMA_50232

16530. antiport: H+ vs L-ornithine [e]<=>[c]
   H+ [extracellular] + L-ornithine [cytoplasm] => H+ [cytoplasm] + L-ornithine [extracellular]
   Genes: KLMA_20485

16531. symport: H+, L-ornithine [e]=>[c]
   H+ [extracellular] + L-ornithine [extracellular] => H+ [cytoplasm] + L-ornithine [cytoplasm]
   Genes: KLMA_30352

16532. antiport: H+ vs L-ornithine [e]<=>[c]
   H+ [extracellular] + L-ornithine [cytoplasm] => H+ [cytoplasm] + L-ornithine [extracellular]
   Genes: KLMA_20592

16533. symport: H+, L-ornithine [e]=>[c]
   H+ [extracellular] + L-ornithine [extracellular] => H+ [cytoplasm] + L-ornithine [cytoplasm]
   Genes: KLMA_50507

16534. antiport: H+ vs L-ornithine [e]<=>[c]
   H+ [extracellular] + L-ornithine [cytoplasm] => H+ [cytoplasm] + L-ornithine [extracellular]
   Genes: KLMA_50233

16535. symport: H+, L-ornithine [e]=>[c]
   H+ [extracellular] + L-ornithine [extracellular] => H+ [cytoplasm] + L-ornithine [cytoplasm]
   Genes: KLMA_10532

16536. antiport: H+ vs L-ornithine [e]<=>[c]
   H+ [extracellular] + L-ornithine [cytoplasm] => H+ [cytoplasm] + L-ornithine [extracellular]
   Genes: KLMA_50433

16537. symport: H+, L-ornithine [e]=>[c]
   H+ [extracellular] + L-ornithine [extracellular] => H+ [cytoplasm] + L-ornithine [cytoplasm]
   Genes: KLMA_70214

16538. antiport: H+ vs L-ornithine [e]<=>[c]
   H+ [extracellular] + L-ornithine [cytoplasm] => H+ [cytoplasm] + L-ornithine [extracellular]
   Genes: KLMA_40096

16539. symport: H+, L-ornithine [e]=>[c]
   H+ [extracellular] + L-ornithine [extracellular] => H+ [cytoplasm] + L-ornithine [cytoplasm]
   Genes: KLMA_40123

16540. antiport: H+ vs L-ornithine [e]<=>[c]
   H+ [extracellular] + L-ornithine [cytoplasm] => H+ [cytoplasm] + L-ornithine [extracellular]
   Genes: KLMA_20544

16541. symport: H+, L-ornithine [e]=>[c]
   H+ [extracellular] + L-ornithine [extracellular] => H+ [cytoplasm] + L-ornithine [cytoplasm]
   Genes: KLMA_10106

16542. antiport: H+ vs L-ornithine [e]<=>[c]
   H+ [extracellular] + L-ornithine [cytoplasm] => H+ [cytoplasm] + L-ornithine [extracellular]
   Genes: KLMA_70354

16543. symport: H+, L-ornithine [e]=>[c]
   H+ [extracellular] + L-ornithine [extracellular] => H+ [cytoplasm] + L-ornithine [cytoplasm]
   Genes: KLMA_60074

16544. antiport: H+ vs L-ornithine [e]<=>[c]
   H+ [extracellular] + L-ornithine [cytoplasm] => H+ [cytoplasm] + L-ornithine [extracellular]
   Genes: KLMA_20151

16545. symport: H+, L-ornithine [e]=>[c]
   H+ [extracellular] + L-ornithine [extracellular] => H+ [cytoplasm] + L-ornithine [cytoplasm]
   Genes: KLMA_10394

16546. antiport: H+ vs L-ornithine [e]<=>[c]
   H+ [extracellular] + L-ornithine [cytoplasm] => H+ [cytoplasm] + L-ornithine [extracellular]
   Genes: KLMA_40084

16547. symport: H+, L-ornithine [e]=>[c]
   H+ [extracellular] + L-ornithine [extracellular] => H+ [cytoplasm] + L-ornithine [cytoplasm]
   Genes: KLMA_10071

16548. antiport: H+ vs L-ornithine [e]<=>[c]
   H+ [extracellular] + L-ornithine [cytoplasm] => H+ [cytoplasm] + L-ornithine [extracellular]
   Genes: KLMA_50139

16549. symport: H+, L-ornithine [e]=>[c]
   H+ [extracellular] + L-ornithine [extracellular] => H+ [cytoplasm] + L-ornithine [cytoplasm]
   Genes: KLMA_80054

16550. antiport: H+ vs L-ornithine [e]<=>[c]
   H+ [extracellular] + L-ornithine [cytoplasm] => H+ [cytoplasm] + L-ornithine [extracellular]
   Genes: KLMA_80068

16551. symport: H+, L-ornithine [e]=>[c]
   H+ [extracellular] + L-ornithine [extracellular] => H+ [cytoplasm] + L-ornithine [cytoplasm]
   Genes: KLMA_10107

16552. antiport: H+ vs L-ornithine [e]<=>[c]
   H+ [extracellular] + L-ornithine [cytoplasm] => H+ [cytoplasm] + L-ornithine [extracellular]
   Genes: KLMA_80174

16553. antiport: H+ vs L-ornithine [e]<=>[c]
   H+ [cytoplasm] + L-ornithine [extracellular] => H+ [extracellular] + L-ornithine [cytoplasm]
   Genes: KLMA_70001

16554. antiport: H+ vs L-ornithine [e]<=>[c]
   H+ [extracellular] + L-ornithine [cytoplasm] => H+ [cytoplasm] + L-ornithine [extracellular]
   Genes: KLMA_10789

16555. antiport: H+ vs L-ornithine [e]<=>[c]
   H+ [cytoplasm] + L-ornithine [extracellular] => H+ [extracellular] + L-ornithine [cytoplasm]
   Genes: KLMA_60041

16556. antiport: H+ vs L-ornithine [e]<=>[c]
   H+ [extracellular] + L-ornithine [cytoplasm] => H+ [cytoplasm] + L-ornithine [extracellular]
   Genes: KLMA_60531

16557. antiport: H+ vs L-ornithine [e]<=>[c]
   H+ [cytoplasm] + L-ornithine [extracellular] => H+ [extracellular] + L-ornithine [cytoplasm]
   Genes: KLMA_30093

16558. antiport: H+ vs L-ornithine [e]<=>[c]
   H+ [extracellular] + L-ornithine [cytoplasm] => H+ [cytoplasm] + L-ornithine [extracellular]
   Genes: KLMA_80071

16559. antiport: H+ vs L-ornithine [e]<=>[c]
   H+ [cytoplasm] + L-ornithine [extracellular] => H+ [extracellular] + L-ornithine [cytoplasm]
   Genes: KLMA_20795

16560. antiport: H+ vs L-ornithine [e]<=>[c]
   H+ [extracellular] + L-ornithine [cytoplasm] => H+ [cytoplasm] + L-ornithine [extracellular]
   Genes: KLMA_10009

16561. antiport: H+ vs L-ornithine [e]<=>[c]
   H+ [cytoplasm] + L-ornithine [extracellular] => H+ [extracellular] + L-ornithine [cytoplasm]
   Genes: KLMA_20485

16562. antiport: H+ vs L-ornithine [e]<=>[c]
   H+ [extracellular] + L-ornithine [cytoplasm] => H+ [cytoplasm] + L-ornithine [extracellular]
   Genes: KLMA_30001

16563. antiport: H+ vs L-ornithine [e]<=>[c]
   H+ [cytoplasm] + L-ornithine [extracellular] => H+ [extracellular] + L-ornithine [cytoplasm]
   Genes: KLMA_20592

16564. antiport: H+ vs L-ornithine [e]<=>[c]
   H+ [extracellular] + L-ornithine [cytoplasm] => H+ [cytoplasm] + L-ornithine [extracellular]
   Genes: KLMA_50001

16565. antiport: H+ vs L-ornithine [e]<=>[c]
   H+ [cytoplasm] + L-ornithine [extracellular] => H+ [extracellular] + L-ornithine [cytoplasm]
   Genes: KLMA_50233

16566. antiport: H+ vs L-ornithine [e]<=>[c]
   H+ [extracellular] + L-ornithine [cytoplasm] => H+ [cytoplasm] + L-ornithine [extracellular]
   Genes: KLMA_60558

16567. antiport: H+ vs L-ornithine [e]<=>[c]
   H+ [cytoplasm] + L-ornithine [extracellular] => H+ [extracellular] + L-ornithine [cytoplasm]
   Genes: KLMA_50433

16568. antiport: H+ vs L-ornithine [e]<=>[c]
   H+ [cytoplasm] + L-ornithine [extracellular] => H+ [extracellular] + L-ornithine [cytoplasm]
   Genes: KLMA_40096

16569. antiport: H+ vs L-ornithine [e]<=>[c]
   H+ [cytoplasm] + L-ornithine [extracellular] => H+ [extracellular] + L-ornithine [cytoplasm]
   Genes: KLMA_20544

16570. antiport: H+ vs L-ornithine [e]<=>[c]
   H+ [cytoplasm] + L-ornithine [extracellular] => H+ [extracellular] + L-ornithine [cytoplasm]
   Genes: KLMA_70354

16571. antiport: H+ vs L-ornithine [e]<=>[c]
   H+ [cytoplasm] + L-ornithine [extracellular] => H+ [extracellular] + L-ornithine [cytoplasm]
   Genes: KLMA_20151

16572. antiport: H+ vs L-ornithine [e]<=>[c]
   H+ [cytoplasm] + L-ornithine [extracellular] => H+ [extracellular] + L-ornithine [cytoplasm]
   Genes: KLMA_40084

16573. antiport: H+ vs L-ornithine [e]<=>[c]
   H+ [cytoplasm] + L-ornithine [extracellular] => H+ [extracellular] + L-ornithine [cytoplasm]
   Genes: KLMA_50139

16574. antiport: H+ vs L-ornithine [e]<=>[c]
   H+ [cytoplasm] + L-ornithine [extracellular] => H+ [extracellular] + L-ornithine [cytoplasm]
   Genes: KLMA_80068

16575. antiport: H+ vs L-ornithine [e]<=>[c]
   H+ [cytoplasm] + L-ornithine [extracellular] => H+ [extracellular] + L-ornithine [cytoplasm]
   Genes: KLMA_80174

16576. antiport: H+ vs L-ornithine [e]<=>[c]
   H+ [cytoplasm] + L-ornithine [extracellular] => H+ [extracellular] + L-ornithine [cytoplasm]
   Genes: KLMA_10789

16577. antiport: H+ vs L-ornithine [e]<=>[c]
   H+ [cytoplasm] + L-ornithine [extracellular] => H+ [extracellular] + L-ornithine [cytoplasm]
   Genes: KLMA_60531

16578. antiport: H+ vs L-ornithine [e]<=>[c]
   H+ [cytoplasm] + L-ornithine [extracellular] => H+ [extracellular] + L-ornithine [cytoplasm]
   Genes: KLMA_80071

16579. antiport: H+ vs L-ornithine [e]<=>[c]
   H+ [cytoplasm] + L-ornithine [extracellular] => H+ [extracellular] + L-ornithine [cytoplasm]
   Genes: KLMA_10009

16580. antiport: H+ vs L-ornithine [e]<=>[c]
   H+ [cytoplasm] + L-ornithine [extracellular] => H+ [extracellular] + L-ornithine [cytoplasm]
   Genes: KLMA_30001

16581. antiport: H+ vs L-ornithine [e]<=>[c]
   H+ [cytoplasm] + L-ornithine [extracellular] => H+ [extracellular] + L-ornithine [cytoplasm]
   Genes: KLMA_50001

16582. antiport: H+ vs L-ornithine [e]<=>[c]
   H+ [cytoplasm] + L-ornithine [extracellular] => H+ [extracellular] + L-ornithine [cytoplasm]
   Genes: KLMA_60558

16583. active diffusion: L-phenylalanine [c]=>[e]
   ATP [cytoplasm] + H2O [cytoplasm] + L-phenylalanine [cytoplasm] => H+ [cytoplasm] + ADP [cytoplasm] + phosphate [cytoplasm] + L-phenylalanine [extracellular]
   Genes: KLMA_20471

16584. active diffusion: L-phenylalanine [e]=>[c]
   ATP [cytoplasm] + H2O [cytoplasm] + L-phenylalanine [extracellular] => H+ [cytoplasm] + ADP [cytoplasm] + phosphate [cytoplasm] + L-phenylalanine [cytoplasm]
   Genes: KLMA_10655

16585. active diffusion: L-phenylalanine [c]=>[e]
   ATP [cytoplasm] + H2O [cytoplasm] + L-phenylalanine [cytoplasm] => H+ [cytoplasm] + ADP [cytoplasm] + phosphate [cytoplasm] + L-phenylalanine [extracellular]
   Genes: KLMA_10655

16586. active diffusion: L-phenylalanine [e]=>[c]
   ATP [cytoplasm] + H2O [cytoplasm] + L-phenylalanine [extracellular] => H+ [cytoplasm] + ADP [cytoplasm] + phosphate [cytoplasm] + L-phenylalanine [cytoplasm]
   Genes: KLMA_40244

Subsystem: Transport